Pathway: Bacterial secretion system - Salmonella enterica subsp. enterica serovar Typhimurium LT2
KEGG pathway stm03070
Organism: Salmonella enterica subsp. enterica serovar Typhimurium LT2 (Prokaryotes > Bacteria > Enterobacteria > Salmonella)
Projected from a reference pathway through KEGG orthologs, so not all of it need apply to this organism.
Class: Environmental Information Processing > Membrane transport

## Genes
tolC (STM3186): outer membrane channel [K12340]
ssaG (STM1406): secretion system apparatus [K03221]
prgI (STM2873): EscF/YscF/HrpA family type III secretion system needle major subunit [K03221]
ssaC (STM1394): EscC/YscC/HrcC family type III secretion system outer membrane ring protein [K03219]
ssaJ (STM1409): EscJ/YscJ/HrcJ family type III secretion inner membrane ring protein [K03222]
ssaR (STM1419): EscR/YscR/HrcR family type III secretion system export apparatus protein [K03226]
ssaS (STM1420): EscS/YscS/HrcS family type III secretion system export apparatus protein [K03227]
ssaT (STM1421): EscT/YscT/HrcT family type III secretion system export apparatus protein [K03228]
ssaU (STM1422): EscU/YscU/HrcU family type III secretion system export apparatus switch protein [K03229]
ssaV (STM1414): EscV/YscV/HrcV family type III secretion system export apparatus protein [K03230]
invA (STM2896): EscV/YscV/HrcV family type III secretion system export apparatus protein [K03230]
ssaN (STM1415): EscN/YscN/HrcN family type III secretion system ATPase [K03224; EC 7.4.2.8]
ssaQ (STM1418): type III secretion system protein SsaQ [K03225]
spaO (STM2891): type III secretion system protein SpaO [K03225]
secD (STM0407): protein-export membrane protein SecD [K03072]
secF (STM0408): protein-export membrane protein SecF [K03074]
secE (STM4147): preprotein translocase subunit SecE [K03073]
secG (STM3293): preprotein translocase subunit SecG [K03075]
secY (STM3420): preprotein translocase subunit SecY [K03076]
yajC (STM0406): preprotein translocase subunit YajC [K03210]
yidC (STM3842): membrane protein insertase YidC [K03217]
secA (STM0136): preprotein translocase subunit SecA [K03070; EC 7.4.2.8]
yacA (STM0135): putative inner membrane protein [K13301]
ftsY (STM3571): signal recognition particle-docking protein FtsY [K03110]
secB (STM3701): protein-export chaperone SecB [K03071]
ffh (STM2677): 4.5S-RNP protein [K03106; EC 3.6.5.4]
tatA (STM3973): Sec-independent protein translocase TatA [K03116]
tatB (STM3974): twin arginine-targeting protein translocase TatB [K03117]
tatC (STM3975): twin arginine-targeting protein translocase TatC [K03118]
ybeC (STM0632): Sec-independent protein translocase TatE [K03425]
STM0289: type VI secretion protein Vgr [K11904]
STM3131: type VI secretion effector protein [K11903]
STM0279: Hcp1 family type VI secretion system effector [K11903]
STM0276: Hcp1 family type VI secretion system effector [K11903]
STM0280: type VI secretion system-associated lipoprotein [K11906]
STM0285: hypothetical protein [K11891]
STM0282: hypothetical protein [K11892]
STM0272: ClpV1 family T6SS ATPase [K11907]
